One subsystem of Path2Models BMID000000142643, a genome-scale metabolic model of Nostoc sp. (strain ATCC 29411 / PCC 7524): 1 reaction and 3 genes.
The model assigns no subsystems; reactions are grouped by the KEGG pathway of their KEGG reaction, so a group may be only a fragment of its pathway. Arrows are two-way because the pipeline did not curate directions.

1. Urea amidohydrolase, EC 3.5.1.5
   2 H(+) + urea + H2O <=> CO(2) + 2 NH4(+)  (intracellular)
   Genes: Nos7524_1594 or Nos7524_1595 or Nos7524_1597

Genes: Nos7524_1594, Nos7524_1595, Nos7524_1597

Subsystem: Atrazine degradation